One subsystem of Achromobacter xylosoxidans GCA_001299095.1 (cristalzucsd/Achromobacter_xylosoxidans), a genome-scale metabolic model of Achromobacter xylosoxidans: 78 reactions and 57 genes.
The model file names no subsystems; reactions are grouped by the subsystem or pathway that their identifiers have in BiGG, VMH, KEGG or MetaCyc, so a group may be only a fragment of its pathway.

1. Hydrogen sulfide oxidation
   2 O2 + Hydrogen sulfide → 2 H+ + Sulfate  (cytoplasm)
   MetaNetX MNXR100493

2. O2 transport via diffusion (periplasm)
   O2 [periplasm] ⇌ O2 [cytoplasm]
   Genes: none (spontaneous)
   MetaNetX MNXR102090

3. Enterochelin transport (secretion periplasm)
   H+ [periplasm] + Enterochelin [periplasm] → H+ [cytoplasm] + Enterochelin [extracellular]
   Genes: G_CUJ39590__46__1
   MetaNetX MNXR99548

4. Enterobactin Fe(III) binding (spontaneous)
   Iron (Fe3+) + Enterochelin → Fe-enterobactin  (extracellular)
   Genes: none (spontaneous)
   MetaNetX MNXR99547

5. Cyanide sulfurtransferase (periplasmic), EC 2.8.1.1
   Hydrogen cyanide + Thiosulfate → Thiocyanate + H+ + Sulfite  (periplasm)
   Genes: G_CUI45761__46__1 or G_CUI58361__46__1
   Rhea 16883, 16884; KEGG R01931; MetaNetX MNXR138187

6. NO transport (diffusion)
   Nitric oxide [periplasm] ⇌ Nitric oxide [cytoplasm]
   Genes: none (spontaneous)
   MetaNetX MNXR101998

7. Nitrious oxide transport (diffusion)
   Nitrous oxide [periplasm] ⇌ Nitrous oxide [cytoplasm]
   Genes: none (spontaneous)
   MetaNetX MNXR101797

8. Ferrichrome Fe(III)-loading reaction (spontaneous)
   Ferrichrome minus Fe(III) + Iron (Fe3+) → Ferrichrome  (extracellular)
   Genes: none (spontaneous)
   MetaNetX MNXR99536

9. Aerobactin Fe-loading reaction (spontaneous)
   Aerobactin minus Fe3 + Iron (Fe3+) → Aerobactin  (extracellular)
   Genes: none (spontaneous)
   MetaNetX MNXR95928

10. Ferroxamine Fe3-loading reaction (spontaneous)
   Iron (Fe3+) + Ferroxamine minus Fe(3) → Generic ferrioxamine-Fe-III  (extracellular)
   Genes: none (spontaneous)
   MetaNetX MNXR143101

11. Fe(III) hydroxamate Fe-loading reaction (spontaneaous)
   Iron (Fe3+) + Fe(III)hydoxamate, unloaded → Fe(III)hydroxamate  (extracellular)
   Genes: none (spontaneous)
   MetaNetX MNXR99520

12. Coprogen Fe-loading reaction (spontaneaous)
   Coprogen unloaded (no Fe(III)) + Iron (Fe3+) → Coprogen  (extracellular)
   Genes: none (spontaneous)
   MetaNetX MNXR96874

13. Sodium proton antiporter (H:NA is 2) (periplasm)
   2 H+ [periplasm] + Sodium [cytoplasm] → 2 H+ [cytoplasm] + Sodium [periplasm]
   Genes: G_CUI81737__46__1
   Rhea 29252, 29251; MetaNetX MNXR101915

14. Ammonia reversible transport (periplasm)
   Ammonium [periplasm] ⇌ Ammonium [cytoplasm]
   Genes: G_CUJ22253__46__1
   Rhea 28749, 28748; MetaNetX MNXR101950

15. Nitrate transport in via nitrite antiport (periplasm)
   Nitrate [periplasm] + Nitrite [cytoplasm] → Nitrite [periplasm] + Nitrate [cytoplasm]
   Genes: G_CUI59406__46__1 or G_CUI59390__46__1
   Rhea 28746, 28743; MetaNetX MNXR101995

16. Tungstate transport via ABC system (periplasm), EC 3.6.3.55
   ATP [cytoplasm] + Tungstate [periplasm] + H2O [cytoplasm] → H+ [cytoplasm] + ADP [cytoplasm] + Phosphate [cytoplasm] + Tungstate [cytoplasm]
   Genes: G_CUJ34029__46__1 and G_CUJ34017__46__1 and G_CUJ34005__46__1
   Rhea 35030, 35028; MetaNetX MNXR104978

17. Molybdate transport via ABC system (periplasm), EC 3.6.3.29
   ATP [cytoplasm] + Molybdate [periplasm] + H2O [cytoplasm] → H+ [cytoplasm] + ADP [cytoplasm] + Phosphate [cytoplasm] + Molybdate [cytoplasm]
   Genes: G_CUJ34029__46__1 and G_CUJ34017__46__1 and G_CUJ34005__46__1
   Rhea 22020, 22023; MetaNetX MNXR101689

18. Magnesium (Mg+2) ABC transporter (ubtake, periplasm), EC 3.6.3.2
   ATP [cytoplasm] + Magnesium [periplasm] + H2O [cytoplasm] → H+ [cytoplasm] + Magnesium [cytoplasm] + ADP [cytoplasm] + Phosphate [cytoplasm]
   Genes: G_CUI34010__46__1
   Rhea 10261, 10262; MetaNetX MNXR101505

19. Magnesium (Mg+2) transport in/out via proton antiport (periplasm)
   2 H+ [cytoplasm] + Magnesium [periplasm] ⇌ 2 H+ [periplasm] + Magnesium [cytoplasm]
   MetaNetX MNXR101508

20. SO2 transport via diffusion (periplasm)
   Sulfur dioxide [periplasm] ⇌ Sulfur dioxide [cytoplasm]
   Genes: none (spontaneous)
   MetaNetX MNXR104456

21. Sulfate transport in via proton symport (periplasm to cytoplasm)
   H+ [periplasm] + Sulfate [periplasm] → H+ [cytoplasm] + Sulfate [cytoplasm]
   Rhea 28575, 28574; MetaNetX MNXR104466

22. Calcium / sodium antiporter (1:1)
   Sodium [periplasm] + Calcium [cytoplasm] ⇌ Calcium [periplasm] + Sodium [cytoplasm]
   Rhea 29258, 29256; MetaNetX MNXR96460

23. Magnesium (+2) transport in via diffusion
   Magnesium [periplasm] → Magnesium [cytoplasm]
   Genes: G_CUI30273__46__1
   Rhea 29827, 29828; MetaNetX MNXR101507

24. Chloride transport out via proton antiport (2:1) (periplasm)
   H+ [cytoplasm] + 2 Chloride [periplasm] → H+ [periplasm] + 2 Chloride [cytoplasm]
   Genes: G_CUI77983__46__1
   Rhea 29569, 29567; MetaNetX MNXR96796

25. Dicitrate Fe(III) binding (spontaneous)
   2 Citrate + Iron (Fe3+) → Fe(III)dicitrate  (extracellular)
   Genes: none (spontaneous)

26. Selenatenate transport via ABC system (periplasm)
   ATP [cytoplasm] + Selenate [periplasm] + H2O [cytoplasm] → H+ [cytoplasm] + ADP [cytoplasm] + Phosphate [cytoplasm] + Selenate [cytoplasm]
   Genes: G_CUI57390__46__1 or G_CUI57373__46__1

27. Phosphate reversible transport via symport (periplasm)
   H+ [periplasm] + Phosphate [periplasm] → H+ [cytoplasm] + Phosphate [cytoplasm]
   Genes: G_CUI72797__46__1
   Rhea 29939, 29941; MetaNetX MNXR102872

28. Chloride ion transport in via diffusion (periplasm)
   Chloride [periplasm] → Chloride [cytoplasm]
   Genes: G_CUI77983__46__1

29. Phosphate export via facillated diffusion (periplasm)
   Phosphate [cytoplasm] → Phosphate [periplasm]
   Genes: G_CUI45691__46__1

30. Thiosulfate transport via ABC system (periplasm), EC 3.6.3.25
   ATP [cytoplasm] + H2O [cytoplasm] + Thiosulfate [periplasm] → H+ [cytoplasm] + ADP [cytoplasm] + Phosphate [cytoplasm] + Thiosulfate [cytoplasm]
   Genes: G_CUI44709__46__1
   Rhea 29872, 29873; MetaNetX MNXR104964

31. Sulfate transport via ABC system (periplasm), EC 3.6.3.25
   ATP [cytoplasm] + H2O [cytoplasm] + Sulfate [periplasm] → H+ [cytoplasm] + ADP [cytoplasm] + Phosphate [cytoplasm] + Sulfate [cytoplasm]
   Genes: G_CUI44709__46__1
   Rhea 10192, 10193; MetaNetX MNXR104655

32. Aminoalkylphosphonate N-acetyltransferase
   Acetyl-CoA + Aminomethylphosphonate → 2-N-acetamidomethylphosphonate + Coenzyme A  (cytoplasm)
   Genes: G_CUI96417__46__1

33. Ferric-dicitrate transport via ABC system (periplasm)
   ATP [cytoplasm] + H2O [cytoplasm] + Fe(III)hydroxamate [periplasm] → H+ [cytoplasm] + ADP [cytoplasm] + Phosphate [cytoplasm] + Fe(III)hydroxamate [cytoplasm]
   Genes: G_CUJ26508__46__1 and G_CUI58023__46__1
   MetaNetX MNXR99519

34. Iron transport from ferric-dicitrate via ABC system (periplasm)
   ATP [cytoplasm] + H2O [cytoplasm] + Fe(III)dicitrate [periplasm] → H+ [cytoplasm] + ADP [cytoplasm] + Phosphate [cytoplasm] + Iron (Fe3+) [cytoplasm] + 2 Citrate [cytoplasm]
   Genes: G_CUI58023__46__1 and G_CUJ26508__46__1
   MetaNetX MNXR99508

35. Copper (Cu +1) ABC transporter (periplasm), EC 3.6.3.54
   ATP [cytoplasm] + H2O [cytoplasm] + Cu+ [cytoplasm] → H+ [cytoplasm] + ADP [cytoplasm] + Phosphate [cytoplasm] + Cu+ [periplasm]
   Genes: G_CUI98259__46__1
   Rhea 25795, 25794; MetaNetX MNXR96949

36. Mercury (Hg+2) ABC transporter (periplasm)
   Mercury charged 2 [cytoplasm] + ATP [cytoplasm] + H2O [cytoplasm] → H+ [cytoplasm] + ADP [cytoplasm] + Phosphate [cytoplasm] + Mercury charged 2 [periplasm]
   Genes: G_CUI98259__46__1
   MetaNetX MNXR100623

37. Calcium (Ca+2) transport out via proton antiport (periplasm)
   H+ [periplasm] + Calcium [cytoplasm] → Calcium [periplasm] + H+ [cytoplasm]
   Genes: G_CUJ28830__46__1
   MetaNetX MNXR96437

38. Sodium transport out via proton antiport (cytoplasm to periplasm)
   H+ [periplasm] + Sodium [cytoplasm] → H+ [cytoplasm] + Sodium [periplasm]
   Genes: G_CUJ28830__46__1
   Rhea 29422, 29420; MetaNetX MNXR101803

39. Silver transport out via proton antiport
   H+ [extracellular] + Silver [cytoplasm] → Silver [extracellular] + H+ [cytoplasm]
   Genes: G_CUI80690__46__1 and G_CUJ03089__46__1 and G_CUI39305__46__1
   MetaNetX MNXR95620

40. 23dhbsz3 Fe III transport via ABC system periplasm
   ATP [cytoplasm] + H2O [cytoplasm] + 2-3-dihydroxybenzoylserine trimer-Fe-III [periplasm] → H+ [cytoplasm] + ADP [cytoplasm] + Phosphate [cytoplasm] + 2-3-dihydroxybenzoylserine trimer-Fe-III [cytoplasm]
   Genes: G_CUJ26508__46__1 and G_CUI58023__46__1 and G_CUI58009__46__1 and G_CUI57991__46__1
   MetaNetX MNXR97371

41. Fe(III)-(2,3-dihydroxybenzoylserine)3 reductase via NADPH
   Nicotinamide adenine dinucleotide phosphate - reduced + 2 2-3-dihydroxybenzoylserine trimer-Fe-III → 3 H+ + 2 Fe2+ + Nicotinamide adenine dinucleotide phosphate + 2 2-3-dihydroxybenzoylserine trimer  (cytoplasm)
   Genes: G_CUJ12688__46__1

42. Iron (Fe+2) transport out via proton antiport (periplasm)
   H+ [periplasm] + Fe2+ [cytoplasm] → Fe2+ [periplasm] + H+ [cytoplasm]
   Genes: G_CUI61027__46__1
   Rhea 29441, 29439; MetaNetX MNXR99506

43. Ferroxidase, EC 1.16.3.1
   4 Fe2+ + 4 H+ + O2 → 2 H2O + 4 Iron (Fe3+)  (periplasm)
   Genes: G_CUJ05173__46__1
   Rhea 11437, 11149; KEGG R00078; MetaNetX MNXR99561

44. Iron (III) transport via ABC system (periplasm to cytoplasm), EC 3.6.3.30
   ATP [cytoplasm] + H2O [cytoplasm] + Iron (Fe3+) [periplasm] → H+ [cytoplasm] + ADP [cytoplasm] + Phosphate [cytoplasm] + Iron (Fe3+) [cytoplasm]
   Rhea 12335, 12332; MetaNetX MNXR99525

45. Iron (II) transport in via proton symport (periplasm)
   Fe2+ [periplasm] + H+ [periplasm] → H+ [cytoplasm] + Fe2+ [cytoplasm]
   Genes: G_CUI90064__46__1
   Rhea 29579, 29582; MetaNetX MNXR99501

46. Iron (+2) transport in via permease (no H+)
   Fe2+ [periplasm] → Fe2+ [cytoplasm]
   Genes: G_CUI66360__46__1
   Rhea 28488, 28487; MetaNetX MNXR99505

47. Ferrichrome transport via ABC system (periplasm), EC 3.6.3.34
   ATP [cytoplasm] + Ferrichrome [periplasm] + H2O [cytoplasm] → H+ [cytoplasm] + ADP [cytoplasm] + Phosphate [cytoplasm] + Ferrichrome [cytoplasm]
   Genes: G_CUJ26508__46__1 and G_CUI58023__46__1 and G_CUI58009__46__1
   MetaNetX MNXR99535

48. Fe-enterobactin transport via ABC system (periplasm), EC 3.6.3.34
   ATP [cytoplasm] + H2O [cytoplasm] + Fe-enterobactin [periplasm] → H+ [cytoplasm] + ADP [cytoplasm] + Phosphate [cytoplasm] + Fe-enterobactin [cytoplasm]
   Genes: (G_CUJ26508__46__1 and G_CUI58023__46__1 and G_CUI58009__46__1) or G_CUI57991__46__1
   MetaNetX MNXR99546

49. Fe-enterobactin reduction via nadph
   Nicotinamide adenine dinucleotide phosphate - reduced + 2 Fe-enterobactin → H+ + 2 Fe2+ + Nicotinamide adenine dinucleotide phosphate + 2 Enterochelin  (cytoplasm)
   Genes: G_CUJ12688__46__1

50. Mercury (Hg+2) transport out via proton antiport (periplasm)
   H+ [periplasm] + Mercury charged 2 [cytoplasm] → H+ [cytoplasm] + Mercury charged 2 [periplasm]
   Genes: G_CUI61027__46__1
   MetaNetX MNXR100624

51. FMNH2-dependent monooxygenase, EC 1.14.14.5
   O2 + Isethionic acid + Reduced FMN → H+ + Sulfite + H2O + FMN + Glycolaldehyde  (cytoplasm)
   Genes: G_CUJ39111__46__1
   Rhea 29718, 29715; MetaNetX MNXR99485

52. FMNH2-dependent monooxygenase (ethanesulfonate)
   O2 + Reduced FMN + Ethanesulfonate → H+ + Sulfite + H2O + FMN + Acetaldehyde  (cytoplasm)
   Genes: G_CUJ39111__46__1
   Rhea 29730, 29727; MetaNetX MNXR99489

53. FMNH2-dependent monooxygenase (butanesulfonate), EC 1.14.14.5
   O2 + Butanesulfonate + Reduced FMN → Butanal + H+ + Sulfite + H2O + FMN  (cytoplasm)
   Genes: G_CUJ39111__46__1
   MetaNetX MNXR99491

54. FMNH2-dependent monooxygenase (sulfoacetate)
   O2 + Sulfoacetate + Reduced FMN → H+ + Sulfite + Glyoxylate + H2O + FMN  (cytoplasm)
   Genes: G_CUJ39111__46__1
   Rhea 29312, 29311; MetaNetX MNXR99495

55. FMNH2-dependent monooxygenase (methanesulfonate), EC 1.14.14.34, 1.14.14.5
   O2 + Reduced FMN + Methanesulfonate → H+ + Formaldehyde + Sulfite + H2O + FMN  (cytoplasm)
   Genes: G_CUJ39111__46__1
   Rhea 29307, 29309; KEGG R10206; MetaNetX MNXR99487

56. Ferric-dicitrate reductase via nadph
   2 Fe(III)dicitrate + Nicotinamide adenine dinucleotide phosphate - reduced → H+ + 2 Fe2+ + Nicotinamide adenine dinucleotide phosphate + 4 Citrate  (cytoplasm)
   Genes: G_CUJ12688__46__1

57. Phosphate transport via ABC system (uptake, periplasm), EC 3.6.3.27
   ATP [cytoplasm] + H2O [cytoplasm] + Phosphate [periplasm] → H+ [cytoplasm] + ADP [cytoplasm] + 2 Phosphate [cytoplasm]
   Genes: G_CUI75148__46__1 and G_CUI75114__46__1 and G_CUI75131__46__1 and G_CUI75165__46__1
   Rhea 24441, 24442; MetaNetX MNXR102870

58. Potassium transport in via proton symport (periplasm)
   H+ [periplasm] + Potassium [periplasm] → H+ [cytoplasm] + Potassium [cytoplasm]
   Genes: G_CUI83576__46__1 or G_CUI83558__46__1
   Rhea 28490, 28493; MetaNetX MNXR100951

59. Potassium transport out via proton antiport (periplasm)
   H+ [periplasm] + Potassium [cytoplasm] → H+ [cytoplasm] + Potassium [periplasm]
   Genes: G_CUJ28830__46__1 or G_CUI37933__46__1
   Rhea 29470, 29467; MetaNetX MNXR100939

60. Potassium ABC transporter (periplasm), EC 3.6.3.10, 3.6.3.12
   ATP [cytoplasm] + H2O [cytoplasm] + Potassium [periplasm] → H+ [cytoplasm] + ADP [cytoplasm] + Phosphate [cytoplasm] + Potassium [cytoplasm]
   Genes: G_CUI37177__46__1 and G_CUI37197__46__1 and (G_CUI37216__46__1 or G_CUI37216__46__1)
   Rhea 16777, 16778; MetaNetX MNXR100657

61. Nickel transport via ABC system (uptake, periplasm), EC 3.6.3.24
   ATP [cytoplasm] + Nickel [periplasm] + H2O [cytoplasm] → H+ [cytoplasm] + Nickel [cytoplasm] + ADP [cytoplasm] + Phosphate [cytoplasm]
   Genes: (G_CUI33275__46__1 and G_CUJ43026__46__1 and G_CUI68894__46__1 and G_CUI92231__46__1 and G_CUI42178__46__1) or G_CUI34010__46__1
   Rhea 15557, 15558; MetaNetX MNXR101959

62. Nickle (Ni+2) transport out via proton antiport (periplasm)
   Nickel [cytoplasm] + H+ [periplasm] → H+ [cytoplasm] + Nickel [periplasm]
   Genes: G_CUI61027__46__1 or G_CUI44001__46__1
   MetaNetX MNXR101956

63. Nickel (+2) transport in via permease (no H+)
   Nickel [periplasm] → Nickel [cytoplasm]
   Genes: G_CUJ23689__46__1
   Rhea 29833, 29831; MetaNetX MNXR101958

64. Nickle (Ni+2) ABC transporter (periplasm), EC 3.6.3.24
   Nickel [cytoplasm] + ATP [cytoplasm] + H2O [cytoplasm] → H+ [cytoplasm] + ADP [cytoplasm] + Phosphate [cytoplasm] + Nickel [periplasm]
   Genes: G_CUI98259__46__1
   Rhea 15560, 15559; MetaNetX MNXR101955

65. Copper (Cu+2) ABC transporter (periplasm), EC 3.6.3.4
   ATP [cytoplasm] + Copper [cytoplasm] + H2O [cytoplasm] → Copper [periplasm] + H+ [cytoplasm] + ADP [cytoplasm] + Phosphate [cytoplasm]
   Genes: G_CUI98259__46__1 or G_CUJ08821__46__1 or G_CUJ33242__46__1 or G_CUJ33585__46__1
   Rhea 10376, 10377; MetaNetX MNXR96950

66. Copper transport in via permease (no H+)
   Copper [periplasm] → Copper [cytoplasm]
   Genes: G_CUI66360__46__1
   Rhea 28705, 28706; MetaNetX MNXR96951

67. Cadmium (Cd+2) ABC transporter (periplasm), EC 3.6.3.46, 3.6.3.3
   Cadmium [cytoplasm] + ATP [cytoplasm] + H2O [cytoplasm] → H+ [cytoplasm] + Cadmium [periplasm] + ADP [cytoplasm] + Phosphate [cytoplasm]
   Genes: G_CUJ08821__46__1 or G_CUI98259__46__1
   Rhea 12134, 12135; MetaNetX MNXR96495

68. Cadmium (+2) transport in via permease (no H+)
   Cadmium [periplasm] → Cadmium [cytoplasm]
   Genes: G_CUI66360__46__1
   Rhea 28709, 28708; MetaNetX MNXR96499

69. Cadmium (Cd+2) transport out via proton antiport (periplasm)
   Cadmium [cytoplasm] + H+ [periplasm] → H+ [cytoplasm] + Cadmium [periplasm]
   Genes: G_CUI44001__46__1
   Rhea 28740, 28741; MetaNetX MNXR96497

70. Zinc transport in via permease (no H+)
   Zinc [periplasm] → Zinc [cytoplasm]
   Genes: G_CUI66360__46__1
   Rhea 29353, 29351; MetaNetX MNXR105280

71. Zinc (Zn+2) transport out via proton antiport (periplasm)
   H+ [periplasm] + Zinc [cytoplasm] → H+ [cytoplasm] + Zinc [periplasm]
   Genes: G_CUI44001__46__1
   Rhea 28842, 28840; MetaNetX MNXR105278

72. Zinc (Zn+2) transport via ABC system (periplasm), EC 3.6.3.5
   Zinc [periplasm] + ATP [cytoplasm] + H2O [cytoplasm] → H+ [cytoplasm] + ADP [cytoplasm] + Phosphate [cytoplasm] + Zinc [cytoplasm]
   Genes: G_CUI80812__46__1 and G_CUI80827__46__1 and G_CUI80794__46__1
   Rhea 29796, 29798; MetaNetX MNXR105281

73. Zinc (Zn+2) ABC transporter, efflux (periplasm), EC 3.6.3.5
   Zinc [cytoplasm] + ATP [cytoplasm] + H2O [cytoplasm] → H+ [cytoplasm] + ADP [cytoplasm] + Phosphate [cytoplasm] + Zinc [periplasm]
   Genes: G_CUI98259__46__1
   Rhea 20622, 20624; MetaNetX MNXR105277

74. Cobalt transport in via permease (no H+)
   Co2+ [periplasm] → Co2+ [cytoplasm]
   Genes: G_CUJ23689__46__1
   Rhea 28579, 28580; MetaNetX MNXR96821

75. Cobalt (Co+2) transport out via proton antiport (periplasm)
   H+ [periplasm] + Co2+ [cytoplasm] → H+ [cytoplasm] + Co2+ [periplasm]
   Genes: G_CUI44001__46__1
   MetaNetX MNXR96820

76. Cobalt (Co+2) ABC transporter (periplasm)
   ATP [cytoplasm] + Co2+ [cytoplasm] + H2O [cytoplasm] → H+ [cytoplasm] + ADP [cytoplasm] + Phosphate [cytoplasm] + Co2+ [periplasm]
   Genes: G_CUI98259__46__1
   Rhea 32782, 32779; MetaNetX MNXR96819

77. Manganese transport in via permease (no H+)
   Manganese [periplasm] → Manganese [cytoplasm]
   Genes: G_CUI66360__46__1
   Rhea 28702, 28699; MetaNetX MNXR101670

78. Manganese (Mn+2) transport out via proton antiport (periplasm)
   Manganese [cytoplasm] + H+ [periplasm] → H+ [cytoplasm] + Manganese [periplasm]
   Genes: G_CUI44001__46__1
   MetaNetX MNXR101669

Genes: G_CUI83576__46__1, G_CUI83558__46__1, G_CUJ39590__46__1, G_CUI45761__46__1, G_CUI58361__46__1, G_CUJ05173__46__1, G_CUI90064__46__1, G_CUI37177__46__1, G_CUI37197__46__1, G_CUI37216__46__1, G_CUI81737__46__1, G_CUJ22253__46__1, G_CUI59406__46__1, G_CUI59390__46__1, G_CUJ34029__46__1, G_CUJ34017__46__1, G_CUJ34005__46__1, G_CUI33275__46__1, G_CUJ43026__46__1, G_CUI68894__46__1, G_CUI92231__46__1, G_CUI42178__46__1, G_CUI34010__46__1, G_CUI98259__46__1, G_CUJ08821__46__1, G_CUJ33242__46__1, G_CUJ33585__46__1, G_CUJ28830__46__1, G_CUI37933__46__1, G_CUI66360__46__1, G_CUJ23689__46__1, G_CUI30273__46__1, G_CUI77983__46__1, G_CUI57390__46__1, G_CUI57373__46__1, G_CUI72797__46__1, G_CUI45691__46__1, G_CUI44709__46__1, G_CUI96417__46__1, G_CUI44001__46__1, G_CUI61027__46__1, G_CUJ26508__46__1, G_CUI58023__46__1, G_CUI80812__46__1, G_CUI80827__46__1, G_CUI80794__46__1, G_CUI80690__46__1, G_CUJ03089__46__1, G_CUI39305__46__1, G_CUI58009__46__1, G_CUI57991__46__1, G_CUJ39111__46__1, G_CUJ12688__46__1, G_CUI75148__46__1, G_CUI75114__46__1, G_CUI75131__46__1, G_CUI75165__46__1

Subsystem: Inorganic Ion Transport and Metabolism